AGORA2 Escherichia coli 2534 86: Vitamin B12 metabolism
Organism: Escherichia coli 2534 86
21 reactions and 14 genes.

1. adenosylcobinamide amidohydrolase (ADCOBASr), EC 3.5.1.90
   adenosyl-cobyric acid + 1-Aminopropan-2-ol <=> Adenosyl cobinamide + H2O  (cytosol)
   Genes: WP_001307158.1

2. Adenosyl cobinamide kinase (ADOCBIK), EC 2.7.1.156
   Adenosyl cobinamide + ATP => Adenosyl cobinamide phosphate + ADP + H+  (cytosol)
   Genes: EC253486_RS11590 or (WP_000951783.1 or EC253486_RS22380)

3. Adenosyl cobinamide phosphate guanyltransferase (ACBIPGT), EC 2.7.1.156
   Adenosyl cobinamide phosphate + GTP + H+ => Adenosine-GDP-cobinamide + Diphosphate  (cytosol)
   Genes: 754079.3.2910_35.peg

4. Adenosylcobalamin 5-phosphate synthase (ADOCBLS), EC 3.1.3.73
   Adenosine-GDP-cobinamide + N1-(alpha-D-ribosyl)-5,6-dimethylbenzimidazole => Adenosylcobalamin + GMP + H+  (cytosol)
   Genes: 754079.3.2909_37.peg

5. cob(I)alamin adenosyltransferase (CBLAT), EC 2.5.1.17
   ATP + Cob(I)alamin + H+ <=> Adenosylcobalamin + triphosphate(5-)  (cytosol)

6. Cobinamide adenyltransferase (CBIAT), EC 2.5.1.17
   ATP + Cobinamide + H+ <=> Adenosyl cobinamide + triphosphate(5-)  (cytosol)
   Genes: EC253486_RS15545

7. Adenosyl cobinamide kinase (GTP) (ADOCBIK2), EC 2.7.1.156
   Adenosyl cobinamide + GTP => Adenosyl cobinamide phosphate + GDP + H+  (cytosol)
   Genes: EC253486_RS11590 or (EC253486_RS22380 or WP_000951783.1)

8. adenosylcobinamide-phosphate synthase (ADCPS1), EC 6.3.1.10
   adenosyl-cobyric acid + 1-Aminopropan-2-ol + ATP => Adenosyl cobinamide + ADP + H+ + phosphate  (cytosol)
   Genes: 754079.3.1714.peg

9. adenosylcobinamide-phosphate synthase (ADCPS2), EC 6.3.1.10
   adenosyl-cobyric acid + D-1-Aminopropan-2-ol O-phosphate + ATP => Adenosyl cobinamide phosphate + ADP + H+ + phosphate  (cytosol)
   Genes: 754079.3.1714.peg

10. precorrin-4 C11-methyltransferase (CPC4MT), EC 2.1.1.133
   S-Adenosyl-L-methionine + cobalt-precorrin 4 => S-Adenosyl-L-homocysteine + cobalt-precorrin 5 + H+  (cytosol)

11. S adenosyl L methionine precorrin 1 C methyltransferase (P1CM)
   S-Adenosyl-L-methionine + Precorrin 1 <=> S-Adenosyl-L-homocysteine + dihydrosirohydrochlorin  (cytosol)
   Genes: EC253486_RS04655

12. S adenosyl L methionine uroporphyrinogen III C methyltransferase (UPP3MT3)
   S-Adenosyl-L-methionine + Uroporphyrinogen III <=> S-Adenosyl-L-homocysteine + H+ + Precorrin 1  (cytosol)
   Genes: EC253486_RS04655

13. sirohydrochlorin dehydrogenase (NAD) (SHCHD2), EC 1.3.1.76, 2.1.1.107
   dihydrosirohydrochlorin + NAD+ => H+ + NADH + sirohydrochlorin  (cytosol)
   Genes: 754079.3.4481_1_2.peg or 754079.3.4481_1_2.peg

14. sirohydrochlorin ferrochelatase (SHCHF), EC 2.1.1.107, 1.3.1.76, 4.99.1.4
   Fe2+ + sirohydrochlorin => 3 H+ + Siroheme  (cytosol)
   Genes: EC253486_RS04655

15. precorrin-5 C1-methyltransferase (CPC5MT), EC 2.1.1.-
   S-Adenosyl-L-methionine + cobalt-precorrin 5 + H2O => Acetaldehyde + S-Adenosyl-L-homocysteine + cobalt-precorrin 6 + H+  (cytosol)

16. Oxygen Independent coproporphyrinogen-III oxidase (CPPPGO2), EC 1.3.99.22
   2 S-Adenosyl-L-methionine + Coproporphyrinogen III => 2 CO2 + 2 5-Deoxyadenosine + 2 L-methionine + Protoporphyrinogen IX  (cytosol)
   Genes: EC253486_RS02100

17. protoporphyrinogen oxidase (anaerobic) (PPPGO3), EC 1.3.3.4
   3 Fumarate + Protoporphyrinogen IX => Protoporphyrin + 3 Succinate  (cytosol)
   Genes: EC253486_RS02180

18. cob(II)yrinic acid a,c-diamide reductase (CYRDAR), EC 1.16.8.1
   2 Cob(II)yrinate a,c diamide + NADH => 2 Cob(I)yrinate a,c diamide + H+ + NAD+  (cytosol)

19. cob(I)yrinic acid a,c-diamide adenosyltransferase (CYRDAAT), EC 2.5.1.17
   ATP + Cob(I)yrinate a,c diamide + H+ => Adenosyl cobyrinate diamide + triphosphate(5-)  (cytosol)
   Genes: 754079.3.1990_31.peg

20. L threonine kinase (LTHRK), EC 2.7.1.177
   ATP + L-threonine => ADP + H+ + L-Threonine O-3-phosphate  (cytosol)

21. alpha-ribazole 5-phosphate phosphatase (RZ5PP), EC 3.1.3.-
   N1-(5-Phospho-alpha-D-ribosyl)-5,6-dimethylbenzimidazole + H2O => phosphate + N1-(alpha-D-ribosyl)-5,6-dimethylbenzimidazole  (cytosol)
   Genes: EC253486_RS19450

Genes: 754079.3.2910_35.peg, WP_001307158.1, 754079.3.1714.peg, EC253486_RS11590, WP_000951783.1, EC253486_RS22380, 754079.3.2909_37.peg, EC253486_RS15545, EC253486_RS02100, 754079.3.1990_31.peg, EC253486_RS04655, EC253486_RS02180, EC253486_RS19450, 754079.3.4481_1_2.peg